A KEGG organism pathway
Organism: Limnobaculum parvum (Prokaryotes > Bacteria > Enterobacteria > Limnobaculum) (part 2 of 2)
The steps and any description are KEGG's general ones. This genome's genes are matched to them by orthology.

Further reactions:
* Pyruvate <=> Acetyl-CoA. Acetyl-CoA + Formate <=> CoA + Pyruvate (R00212, EC 2.3.1.54). Catalysed by formate C-acetyltransferase: pflB (HYN51_16015).
* Succinate semialdehyde <=> Succinate. Succinate semialdehyde + NAD+ + H2O <=> Succinate + NADH + H+ (R00713, EC 1.2.1.16). Catalysed by succinate-semialdehyde dehydrogenase / glutarate-semialdehyde dehydrogenase: HYN51_10475.
* Succinate semialdehyde <=> Succinate. Succinate semialdehyde + NADP+ + H2O <=> Succinate + NADPH + H+ (R00714, EC 1.2.1.16, 1.2.1.79). Catalysed by succinate-semialdehyde dehydrogenase / glutarate-semialdehyde dehydrogenase: HYN51_10475.
* L-Glutamate <=> L-Glutamine. 2 L-Glutamate + NADP+ <=> L-Glutamine + 2-Oxoglutarate + NADPH + H+ (R00114, EC 1.4.1.13). Catalysed by glutamate synthase (NADPH) small chain: HYN51_07345.
* 2-Oxoglutarate <=> Succinyl-CoA. 2-Oxoglutarate + CoA + NAD+ <=> Succinyl-CoA + CO2 + NADH + H+ (R08549, EC 1.2.1.105). Catalysed by 2-oxoglutarate dehydrogenase E1 component: HYN51_03275; dihydrolipoyl dehydrogenase: lpdA, HYN51_11050; 2-oxoglutarate dehydrogenase E2 component (dihydrolipoamide succinyltransferase): HYN51_03270.
* L-Glutamate <=> L-Glutamyl-tRNA(Glu). tRNA(Glu) + L-Glutamate + ATP <=> L-Glutamyl-tRNA(Glu) + Diphosphate + AMP (R05578, EC 6.1.1.17). Catalysed by glutamyl-tRNA synthetase: HYN51_14655.
* L-Glutamyl-tRNA(Glu) <=> (S)-4-Amino-5-oxopentanoate. L-Glutamyl-tRNA(Glu) + NADPH + H+ <=> (S)-4-Amino-5-oxopentanoate + tRNA(Glu) + NADP+ (R04109, EC 1.2.1.70). Catalysed by glutamyl-tRNA reductase: HYN51_02465.
* (S)-4-Amino-5-oxopentanoate <=> 5-Aminolevulinate. 5-Aminolevulinate <=> (S)-4-Amino-5-oxopentanoate (R02272, EC 5.4.3.8). Catalysed by glutamate-1-semialdehyde 2,1-aminomutase: hemL (HYN51_05430).
* 5-Aminolevulinate <=> Porphobilinogen. 2 5-Aminolevulinate <=> Porphobilinogen + 2 H2O (R00036, EC 4.2.1.24). Catalysed by porphobilinogen synthase: HYN51_08630.
* Porphobilinogen <=> Hydroxymethylbilane. 4 Porphobilinogen + H2O <=> Hydroxymethylbilane + 4 Ammonia (R00084, EC 2.5.1.61). Catalysed by hydroxymethylbilane synthase: HYN51_09645.
* Hydroxymethylbilane <=> Uroporphyrinogen III. Hydroxymethylbilane <=> Uroporphyrinogen III + H2O (R03165, EC 4.2.1.75). Catalysed by uroporphyrinogen-III synthase: HYN51_09650.
* Uroporphyrinogen III <=> Precorrin 2. 2 S-Adenosyl-L-methionine + Uroporphyrinogen III <=> 2 S-Adenosyl-L-homocysteine + Precorrin 2 (R03194, EC 2.1.1.107). Catalysed by uroporphyrin-III C-methyltransferase / precorrin-2 dehydrogenase / sirohydrochlorin ferrochelatase: cobA (HYN51_03815); uroporphyrin-III C-methyltransferase: HYN51_09655.
* Precorrin 2 <=> Sirohydrochlorin. Precorrin 2 + NAD+ <=> Sirohydrochlorin + NADH + H+ (R03947, EC 1.3.1.76). Catalysed by uroporphyrin-III C-methyltransferase / precorrin-2 dehydrogenase / sirohydrochlorin ferrochelatase: cobA.
* 3-Phospho-D-glycerate <=> 3-Phosphonooxypyruvate. 3-Phospho-D-glycerate + NAD+ <=> 3-Phosphonooxypyruvate + NADH + H+ (R01513, EC 1.1.1.95). Catalysed by D-3-phosphoglycerate dehydrogenase / 2-oxoglutarate reductase: HYN51_12855.
* Glycerone phosphate <=> Methylglyoxal. Glycerone phosphate <=> Methylglyoxal + Orthophosphate (R01016, EC 4.2.3.3). Catalysed by methylglyoxal synthase: HYN51_00335.
* D-Ribose 5-phosphate <=> 5-Phospho-alpha-D-ribose 1-diphosphate. ATP + D-Ribose 5-phosphate <=> AMP + 5-Phospho-alpha-D-ribose 1-diphosphate (R01049, EC 2.7.6.1). Catalysed by ribose-phosphate pyrophosphokinase: HYN51_02480.
* L-Serine <=> O-Acetyl-L-serine. L-Serine + Acetyl-CoA <=> O-Acetyl-L-serine + CoA (R00586, EC 2.3.1.30). Catalysed by serine O-acetyltransferase: HYN51_08950.
* Hydrogen sulfide + O-Acetyl-L-serine <=> Acetate + L-Cysteine. O-Acetyl-L-serine + Hydrogen sulfide <=> L-Cysteine + Acetate (R00897, EC 2.5.1.47). Catalysed by cysteine synthase: HYN51_04310, cysK (HYN51_14480).
* L-Serine <=> 5,10-Methylenetetrahydromethanopterin. L-Serine + 5,6,7,8-Tetrahydromethanopterin <=> 5,10-Methylenetetrahydromethanopterin + Glycine + H2O (R09099, EC 2.1.2.1). Catalysed by glycine hydroxymethyltransferase: HYN51_13850.
* 2-Phospho-D-glycerate <=> 3-Phospho-D-glycerate (R01518, EC 5.4.2.11, 5.4.2.12). Catalysed by 2,3-bisphosphoglycerate-dependent phosphoglycerate mutase: HYN51_03120; 2,3-bisphosphoglycerate-independent phosphoglycerate mutase: HYN51_08970; 2,3-bisphosphoglycerate-dependent phosphoglycerate mutase: HYN51_05985.
* alpha-D-Glucose 6-phosphate <=> beta-D-Fructose 6-phosphate (R02740, EC 5.3.1.9). Catalysed by glucose-6-phosphate isomerase: HYN51_07865.
* 4-Hydroxybenzoate <=> Phenol. 4-Hydroxybenzoate <=> Phenol + CO2 (R01238, EC 4.1.1.61). Catalysed by flavin prenyltransferase: HYN51_15295.
* Formate <=> CO2. Formate + NAD+ <=> H+ + CO2 + NADH (R00519, EC 1.17.1.9). Catalysed by formate dehydrogenase major subunit: fdnG (HYN51_09290), HYN51_13200.
* S-(Hydroxymethyl)glutathione <=> S-Formylglutathione. S-(Hydroxymethyl)glutathione + NAD+ <=> S-Formylglutathione + NADH + H+ (R06983, EC 1.1.1.284). Catalysed by S-(hydroxymethyl)glutathione dehydrogenase / alcohol dehydrogenase: HYN51_01340.
* S-Formylglutathione <=> Formate. S-Formylglutathione + H2O <=> Formate + Glutathione (R00527, EC 3.1.2.12). Catalysed by S-formylglutathione hydrolase: fghA (HYN51_01345).
* D-Gluconic acid <=> 6-Phospho-D-gluconate. ATP + D-Gluconic acid <=> ADP + 6-Phospho-D-gluconate (R01737, EC 2.7.1.12). Catalysed by gluconokinase: idnK (HYN51_09555).
* D-Gluconic acid <=> 2-Keto-D-gluconic acid. D-Gluconic acid + NADP+ <=> 2-Keto-D-gluconic acid + NADPH + H+ (R01739, EC 1.1.1.215). Catalysed by glyoxylate/hydroxypyruvate/2-ketogluconate reductase: HYN51_10560.
* D-Gluconic acid <=> 2-Keto-D-gluconic acid. D-Gluconic acid + FAD <=> 2-Keto-D-gluconic acid + FADH2 (R01741, EC 1.1.99.3). Catalysed by gluconate 2-dehydrogenase alpha chain: HYN51_09090; gluconate 2-dehydrogenase gamma chain: HYN51_09095.
* 2-Dehydro-3-deoxy-D-gluconate <=> (4S)-4,6-Dihydroxy-2,5-dioxohexanoate. 2-Dehydro-3-deoxy-D-gluconate + NAD+ <=> (4S)-4,6-Dihydroxy-2,5-dioxohexanoate + NADH + H+ (R01542, EC 1.1.1.127). Catalysed by 2-dehydro-3-deoxy-D-gluconate 5-dehydrogenase: kduD (HYN51_06715).
* L-Aspartate 4-semialdehyde <=> (2S,4S)-4-Hydroxy-2,3,4,5-tetrahydrodipicolinate. L-Aspartate 4-semialdehyde + Pyruvate <=> (2S,4S)-4-Hydroxy-2,3,4,5-tetrahydrodipicolinate + H2O (R10147, EC 4.3.3.7). Catalysed by 4-hydroxy-tetrahydrodipicolinate synthase: HYN51_02325, HYN51_14265.
* Ammonia <=> L-Glutamine. ATP + L-Glutamate + Ammonia <=> ADP + Orthophosphate + L-Glutamine (R00253, EC 6.3.1.2). Catalysed by glutamine synthetase: glnA (HYN51_10650).
* Dimethyl sulfide <=> Dimethyl sulfoxide. Dimethyl sulfide + Menaquinone + H2O <=> Dimethyl sulfoxide + Menaquinol (R09501, EC 1.8.5.3). Catalysed by anaerobic dimethyl sulfoxide reductase subunit B: dmsB (HYN51_07040); anaerobic dimethyl sulfoxide reductase subunit C: HYN51_07035.
* Acrylic acid <=> Acrylamide. Acrylic acid + Ammonia <=> Acrylamide + H2O (R05551, EC 3.5.1.4). Catalysed by amidase: HYN51_06555.
* 3'-Phosphoadenylyl sulfate <=> Adenylyl sulfate. 3'-Phosphoadenylyl sulfate + H2O <=> Adenylyl sulfate + Orthophosphate (R00508, EC 3.1.3.7). Catalysed by 3'(2'), 5'-bisphosphate nucleotidase: HYN51_12030.
* O-Succinyl-L-homoserine + Hydrogen sulfide <=> L-Homocysteine + Succinate (R01288, EC 2.5.1.48). Catalysed by cystathionine gamma-synthase: HYN51_10975.
* Thiosulfate <=> Sulfite. Thiosulfate + Cyanide ion <=> Sulfite + Thiocyanate (R01931, EC 2.8.1.1). Catalysed by thiosulfate sulfurtransferase: HYN51_08485; thiosulfate sulfurtransferase: HYN51_14025.
* Thiosulfate <=> Hydrogen sulfide. Thiosulfate + Menaquinol <=> Sulfite + Hydrogen sulfide + Menaquinone (R10149, EC 1.8.5.5). Catalysed by thiosulfate reductase cytochrome b subunit: HYN51_05440.
* Carbamoyl phosphate <=> Ammonia + CO2. ATP + Ammonia + HCO3- <=> ADP + Carbamoyl phosphate + H2O (R00150, EC 2.7.2.2). Catalysed by carbamate kinase: HYN51_02755, arcC (HYN51_13175).
* D-Glucose 1-phosphate <=> UDP-glucose. UTP + D-Glucose 1-phosphate <=> Diphosphate + UDP-glucose (R00289, EC 2.7.7.9). Catalysed by UTP--glucose-1-phosphate uridylyltransferase: HYN51_00195.
* UDP-glucose <=> UDP-glucuronate. UDP-glucose + H2O + 2 NAD+ <=> UDP-glucuronate + 2 NADH + 2 H+ (R00286, EC 1.1.1.22). Catalysed by UDPglucose 6-dehydrogenase: HYN51_00200.
* O-Phospho-L-serine <=> L-Serine. O-Phospho-L-serine + H2O <=> L-Serine + Orthophosphate (R00582, EC 3.1.3.3). Catalysed by phosphoserine phosphatase: serB (HYN51_06085).
* Ethanol <=> Acetaldehyde. Ethanol + NADP+ <=> Acetaldehyde + NADPH + H+ (R00746, EC 1.1.1.2). Catalysed by alcohol dehydrogenase (NADP+): HYN51_09235.
* Ethanol <=> Acetaldehyde. Ethanol + NAD+ <=> Acetaldehyde + NADH + H+ (R00754, EC 1.1.1.1). Catalysed by S-(hydroxymethyl)glutathione dehydrogenase / alcohol dehydrogenase: HYN51_01340; acetaldehyde dehydrogenase / alcohol dehydrogenase: HYN51_00215; alcohol dehydrogenase: HYN51_10660.
* D-Fructose 1-phosphate <=> Glycerone phosphate. D-Fructose 1-phosphate <=> Glycerone phosphate + D-Glyceraldehyde (R02568, EC 4.1.2.13). Catalysed by fructose-bisphosphate aldolase, class II: HYN51_12830.
* D-Glucose 1-phosphate <=> alpha-D-Glucose. D-Glucose 1-phosphate + H2O <=> alpha-D-Glucose + Orthophosphate (R00947, EC 3.1.3.10). Catalysed by glucose-1-phosphatase: HYN51_02335; glucose-1-phosphatase: HYN51_10670.
* alpha-D-Glucose <=> beta-D-Glucose (R01602, EC 5.1.3.3). Catalysed by aldose 1-epimerase: galM (HYN51_03115), HYN51_06735.
* D-Glucose 1-phosphate <=> alpha-D-Glucose 6-phosphate (R00959, EC 5.4.2.2). Catalysed by phosphoglucomutase: HYN51_03315.
* Butanal <=> Butanoyl-CoA. Butanal + CoA + NAD+ <=> Butanoyl-CoA + NADH + H+ (R01172, EC 1.2.1.10). Catalysed by acetaldehyde dehydrogenase / alcohol dehydrogenase: HYN51_00215.
* Benzoyl phosphate <=> Benzoate. Benzoyl phosphate + H2O <=> Benzoate + Orthophosphate (R01421, EC 3.6.1.7). Catalysed by acylphosphatase: HYN51_11170.
* D-Glucuronate <=> D-Fructuronate (R01482, EC 5.3.1.12). Catalysed by glucuronate isomerase: HYN51_12460.
* Pyridoxamine <=> Pyridoxal. Pyridoxamine + H2O + Oxygen <=> Pyridoxal + Ammonia + Hydrogen peroxide (R01710, EC 1.4.3.5). Catalysed by pyridoxamine 5'-phosphate oxidase: pdxH (HYN51_01780).
* Pyridoxine <=> Pyridoxal. Pyridoxine + Oxygen <=> Pyridoxal + Hydrogen peroxide (R01711, EC 1.4.3.5). Catalysed by pyridoxamine 5'-phosphate oxidase: pdxH.
* L-Threonine <=> Glycine. L-Threonine <=> Glycine + Acetaldehyde (R00751, EC 4.1.2.48). Catalysed by threonine aldolase: HYN51_01035.
* L-Homoserine <=> L-Aspartate 4-semialdehyde. L-Homoserine + NAD+ <=> L-Aspartate 4-semialdehyde + NADH + H+ (R01773, EC 1.1.1.3). Catalysed by bifunctional aspartokinase / homoserine dehydrogenase 1: HYN51_05965; bifunctional aspartokinase / homoserine dehydrogenase 2: metL.
* L-Homoserine <=> L-Aspartate 4-semialdehyde. L-Homoserine + NADP+ <=> L-Aspartate 4-semialdehyde + NADPH + H+ (R01775, EC 1.1.1.3). Catalysed by bifunctional aspartokinase / homoserine dehydrogenase 1: HYN51_05965; bifunctional aspartokinase / homoserine dehydrogenase 2: metL.
* L-Homoserine <=> O-Succinyl-L-homoserine. Succinyl-CoA + L-Homoserine <=> CoA + O-Succinyl-L-homoserine (R01777, EC 2.3.1.46). Catalysed by homoserine O-succinyltransferase/O-acetyltransferase: HYN51_07900.
* L-Rhamnose <=> L-Rhamnulose (R02437, EC 5.3.1.14). Catalysed by L-rhamnose isomerase: HYN51_09135.
* L-Rhamnulose <=> L-Rhamnulose 1-phosphate. ATP + L-Rhamnulose <=> ADP + L-Rhamnulose 1-phosphate (R03014, EC 2.7.1.5). Catalysed by rhamnulokinase: HYN51_09140.
* L-Rhamnulose 1-phosphate <=> (S)-Lactaldehyde + Glycerone phosphate. L-Rhamnulose 1-phosphate <=> Glycerone phosphate + (S)-Lactaldehyde (R02263, EC 4.1.2.19). Catalysed by rhamnulose-1-phosphate aldolase: rhaD (HYN51_09130).
* L-Rhamnonate <=> 2-Dehydro-3-deoxy-L-rhamnonate. L-Rhamnonate <=> 2-Dehydro-3-deoxy-L-rhamnonate + H2O (R03774, EC 4.2.1.90). Catalysed by L-rhamnonate dehydratase: HYN51_02320.
* D-Mannonate <=> D-Fructuronate. D-Mannonate + NAD+ <=> D-Fructuronate + NADH + H+ (R02454, EC 1.1.1.57). Catalysed by fructuronate reductase: HYN51_08275, HYN51_12455.
* Trimethylamine N-oxide <=> Trimethylamine. Trimethylamine + 2 Ferricytochrome c + H2O <=> Trimethylamine N-oxide + 2 Ferrocytochrome c + 2 H+ (R02560, EC 1.7.2.3). Catalysed by trimethylamine-N-oxide reductase (cytochrome c): HYN51_06270; trimethylamine-N-oxide reductase (cytochrome c): HYN51_02580, HYN51_07170.
* N-Succinyl-LL-2,6-diaminoheptanedioate <=> LL-2,6-Diaminoheptanedioate. N-Succinyl-LL-2,6-diaminoheptanedioate + H2O <=> Succinate + LL-2,6-Diaminoheptanedioate (R02734, EC 3.5.1.18). Catalysed by succinyl-diaminopimelate desuccinylase: dapE (HYN51_14305).
* LL-2,6-Diaminoheptanedioate <=> meso-2,6-Diaminoheptanedioate (R02735, EC 5.1.1.7). Catalysed by diaminopimelate epimerase: HYN51_09620.
* meso-2,6-Diaminoheptanedioate <=> L-Lysine. meso-2,6-Diaminoheptanedioate <=> L-Lysine + CO2 (R00451, EC 4.1.1.20). Catalysed by diaminopimelate decarboxylase: lysA (HYN51_09625).
* Oxamate + Carbamoyl phosphate <=> Oxalureate. Carbamoyl phosphate + Oxamate <=> Orthophosphate + Oxalureate (R02937, EC 2.1.3.5). Catalysed by oxamate carbamoyltransferase subunit AllF: HYN51_02765, HYN51_13185.
* D-Fructose <=> D-Fructose 1-phosphate. Protein N(pi)-phospho-L-histidine + D-Fructose <=> Protein histidine + D-Fructose 1-phosphate (R03232, EC 2.7.1.202). Catalysed by fructose PTS system EIIBC or EIIC component: HYN51_11925.
* O-Phospho-L-serine <=> 3-Phosphonooxypyruvate. O-Phospho-L-serine + 2-Oxoglutarate <=> 3-Phosphonooxypyruvate + L-Glutamate (R04173, EC 2.6.1.52). Catalysed by phosphoserine aminotransferase: HYN51_16035.
* 2,3,4,5-Tetrahydrodipicolinate <=> (2S,4S)-4-Hydroxy-2,3,4,5-tetrahydrodipicolinate. 2,3,4,5-Tetrahydrodipicolinate + NAD+ + H2O <=> (2S,4S)-4-Hydroxy-2,3,4,5-tetrahydrodipicolinate + NADH + H+ (R04198, EC 1.17.1.8). Catalysed by 4-hydroxy-tetrahydrodipicolinate reductase: HYN51_05850.
* 2,3,4,5-Tetrahydrodipicolinate <=> (2S,4S)-4-Hydroxy-2,3,4,5-tetrahydrodipicolinate. 2,3,4,5-Tetrahydrodipicolinate + NADP+ + H2O <=> (2S,4S)-4-Hydroxy-2,3,4,5-tetrahydrodipicolinate + NADPH + H+ (R04199, EC 1.17.1.8). Catalysed by 4-hydroxy-tetrahydrodipicolinate reductase: HYN51_05850.
* Protoanemonin <=> cis-Acetylacrylate. Protoanemonin + H2O <=> cis-Acetylacrylate (R05510, EC 3.1.1.45). Catalysed by carboxymethylenebutenolidase: HYN51_03820.
* 2,3,4,5-Tetrahydrodipicolinate <=> N-Succinyl-2-L-amino-6-oxoheptanedioate. Succinyl-CoA + 2,3,4,5-Tetrahydrodipicolinate + H2O <=> CoA + N-Succinyl-2-L-amino-6-oxoheptanedioate (R04365, EC 2.3.1.117). Catalysed by 2,3,4,5-tetrahydropyridine-2,6-dicarboxylate N-succinyltransferase: dapD (HYN51_13555).
* N-Succinyl-LL-2,6-diaminoheptanedioate <=> N-Succinyl-2-L-amino-6-oxoheptanedioate. N-Succinyl-LL-2,6-diaminoheptanedioate + 2-Oxoglutarate <=> N-Succinyl-2-L-amino-6-oxoheptanedioate + L-Glutamate (R04475, EC 2.6.1.17). Catalysed by acetylornithine/N-succinyldiaminopimelate aminotransferase: HYN51_08255.
* cis-4-Carboxymethylenebut-2-en-4-olide <=> 2-Maleylacetate. cis-4-Carboxymethylenebut-2-en-4-olide + H2O <=> 2-Maleylacetate (R03893, EC 3.1.1.45). Catalysed by carboxymethylenebutenolidase: HYN51_03820.
* trans-3-Chloro-2-propene-1-ol <=> trans-3-Chloroallyl aldehyde. trans-3-Chloro-2-propene-1-ol + NAD+ <=> trans-3-Chloroallyl aldehyde + NADH + H+ (R05233, EC 1.1.1.1). Catalysed by S-(hydroxymethyl)glutathione dehydrogenase / alcohol dehydrogenase: HYN51_01340; acetaldehyde dehydrogenase / alcohol dehydrogenase: HYN51_00215; alcohol dehydrogenase: HYN51_10660.
* cis-3-Chloro-2-propene-1-ol <=> cis-3-Chloroallyl aldehyde. cis-3-Chloro-2-propene-1-ol + NAD+ <=> cis-3-Chloroallyl aldehyde + NADH + H+ (R05234, EC 1.1.1.1). Catalysed by S-(hydroxymethyl)glutathione dehydrogenase / alcohol dehydrogenase: HYN51_01340; acetaldehyde dehydrogenase / alcohol dehydrogenase: HYN51_00215; alcohol dehydrogenase: HYN51_10660.
* cis-2-Chloro-4-carboxymethylenebut-2-en-1,4-olide <=> 2-Chloromaleylacetate. cis-2-Chloro-4-carboxymethylenebut-2-en-1,4-olide + H2O <=> 2-Chloromaleylacetate (R05511, EC 3.1.1.45). Catalysed by carboxymethylenebutenolidase: HYN51_03820.
* trans-4-Carboxymethylenebut-2-en-4-olide <=> 2-Maleylacetate. trans-4-Carboxymethylenebut-2-en-4-olide + H2O <=> 2-Maleylacetate (R06838, EC 3.1.1.45). Catalysed by carboxymethylenebutenolidase: HYN51_03820.
* Biuret <=> Urea-1-carboxylate. Biuret + H2O <=> Urea-1-carboxylate + Ammonia (R05563, EC 3.5.1.84). Catalysed by biuret amidohydrolase: HYN51_13195.
* D-Mannonate <=> 2-Dehydro-3-deoxy-D-gluconate. D-Mannonate <=> 2-Dehydro-3-deoxy-D-gluconate + H2O (R05606, EC 4.2.1.8). Catalysed by mannonate dehydratase: uxuA (HYN51_12430); mannonate dehydratase: HYN51_08260.
* N-Cyclohexylformamide <=> Cyclohexyl isocyanide. N-Cyclohexylformamide <=> Cyclohexyl isocyanide + H2O (R05771, EC 4.2.1.103). Catalysed by cyclohexyl-isocyanide hydratase: HYN51_05745.
* 2,5-Dichloro-carboxymethylenebut-2-en-4-olide <=> 2,5-Dichloro-4-oxohex-2-enedioate. 2,5-Dichloro-carboxymethylenebut-2-en-4-olide + H2O <=> 2,5-Dichloro-4-oxohex-2-enedioate (R06835, EC 3.1.1.45). Catalysed by carboxymethylenebutenolidase: HYN51_03820.
* 1-Hydroxymethylnaphthalene <=> 1-Naphthaldehyde. 1-Hydroxymethylnaphthalene + NAD+ <=> 1-Naphthaldehyde + NADH + H+ (R06917, EC 1.1.1.1). Catalysed by S-(hydroxymethyl)glutathione dehydrogenase / alcohol dehydrogenase: HYN51_01340; acetaldehyde dehydrogenase / alcohol dehydrogenase: HYN51_00215; alcohol dehydrogenase: HYN51_10660.
* (2-Naphthyl)methanol <=> 2-Naphthaldehyde. (2-Naphthyl)methanol + NAD+ <=> 2-Naphthaldehyde + NADH + H+ (R06927, EC 1.1.1.1). Catalysed by S-(hydroxymethyl)glutathione dehydrogenase / alcohol dehydrogenase: HYN51_01340; acetaldehyde dehydrogenase / alcohol dehydrogenase: HYN51_00215; alcohol dehydrogenase: HYN51_10660.
* 2-Phenylacetamide <=> Phenylacetic acid. 2-Phenylacetamide + H2O <=> Phenylacetic acid + Ammonia (R02540, EC 3.5.1.4). Catalysed by amidase: HYN51_06555.
* 3-Hydroxy-5-oxohexanoate <=> 3-Hydroxy-5-oxohexanoyl-CoA. 3-Hydroxy-5-oxohexanoate + Acetyl-CoA <=> 3-Hydroxy-5-oxohexanoyl-CoA + Acetate (R07832, EC 2.8.3.8). Catalysed by acetate CoA/acetoacetate CoA-transferase alpha subunit: HYN51_11300; acetate CoA/acetoacetate CoA-transferase beta subunit: HYN51_11295.
* Benzamide <=> Benzoate. Benzamide + H2O <=> Benzoate + Ammonia (R05590, EC 3.5.1.4). Catalysed by amidase: HYN51_06555.
* Trinitrotoluene <=> 4-Hydroxylamino-2,6-dinitrotoluene. Trinitrotoluene + 2 NADPH + 2 H+ <=> 4-Hydroxylamino-2,6-dinitrotoluene + 2 NADP+ + H2O (R08014, EC 1.-.-.-). Catalysed by nitroreductase: HYN51_02200; N-ethylmaleimide reductase: HYN51_01435.
* 2,4-Diamino-6-nitrotoluene <=> 2,4-Diamino-6-hydroxylaminotoluene (R08034, EC 1.12.99.6). Catalysed by hydrogenase large subunit: HYN51_11240; hydrogenase small subunit: HYN51_11225.
* Trinitrotoluene <=> 4-Hydroxylamino-2,6-dinitrotoluene. Trinitrotoluene + 2 NADH + 2 H+ <=> 4-Hydroxylamino-2,6-dinitrotoluene + 2 NAD+ + H2O (R08017, EC 1.-.-.-). Catalysed by nitroreductase: HYN51_02200; N-ethylmaleimide reductase: HYN51_01435.
* Trinitrotoluene <=> 2-Hydroxylamino-4,6-dinitrotoluene. Trinitrotoluene + 2 NADH + 2 H+ <=> 2-Hydroxylamino-4,6-dinitrotoluene + 2 NAD+ + H2O (R08042, EC 1.-.-.-). Catalysed by nitroreductase: HYN51_02200; N-ethylmaleimide reductase: HYN51_01435.
* 5-Fluoromuconolactone <=> 2-Maleylacetate. 5-Fluoromuconolactone + H2O <=> 2-Maleylacetate + Hydrofluoric acid (R08120, EC 3.1.1.45). Catalysed by carboxymethylenebutenolidase: HYN51_03820.
* 4-Fluoromuconolactone <=> 2-Maleylacetate. 4-Fluoromuconolactone + H2O <=> 2-Maleylacetate + Hydrofluoric acid (R08121, EC 3.1.1.45). Catalysed by carboxymethylenebutenolidase: HYN51_03820.
* 2,3,5-Trichlorodienelactone <=> 2,3,5-Trichloromaleylacetate. 2,3,5-Trichlorodienelactone + H2O <=> 2,3,5-Trichloromaleylacetate (R09136, EC 3.1.1.45). Catalysed by carboxymethylenebutenolidase: HYN51_03820.
* 3-Chloro-2-methyldienelactone <=> 3-Chloro-2-methylmaleylacetate. 3-Chloro-2-methyldienelactone + H2O <=> 3-Chloro-2-methylmaleylacetate (R09220, EC 3.1.1.45). Catalysed by carboxymethylenebutenolidase: HYN51_03820.
* 2-Chloro-5-methyl-cis-dienelactone <=> 2-Chloro-5-methylmaleylacetate. 2-Chloro-5-methyl-cis-dienelactone + H2O <=> 2-Chloro-5-methylmaleylacetate (R09222, EC 3.1.1.45). Catalysed by carboxymethylenebutenolidase: HYN51_03820.
* Ethanol <=> Acetaldehyde. Ethanol + Ubiquinone <=> Acetaldehyde + Ubiquinol (R09479, EC 1.1.5.5). Catalysed by alcohol dehydrogenase (quinone), cytochrome c subunit: HYN51_09085.

Other genes on the map:
* HYN51_06710: 5-dehydro-4-deoxy-D-glucuronate isomerase [K01815; EC 5.3.1.17]
* HYN51_06265: trimethylamine N-oxide reductase cytochrome c-type subunit [K03532]
* HYN51_07165: cytochrome C [K03532]
* HYN51_06275: molecular chaperone TorD [K03533]
* fdx (HYN51_13915): ISC system 2Fe-2S type ferredoxin [K04755]
* HYN51_02575: cytochrome C [K07821]

The pathway described above: Microbial metabolism in diverse environments - Limnobaculum parvum
KEGG pathway lpv01120

Modules complete in this genome:
* Pentose phosphate pathway (Pentose phosphate cycle) (M00004)
* Pentose phosphate pathway, oxidative phase, glucose-6P => ribulose-5P (M00006)
* Pentose phosphate pathway, non-oxidative phase, fructose-6P => ribose-5P (M00007)
* Entner-Doudoroff pathway, glucose-6P => glyceraldehyde-3P + pyruvate (M00008)
* Assimilatory sulfate reduction, sulfate => H2S (M00176)
* Ascorbate degradation, ascorbate => D-xylulose-5P (M00550)
* Phosphate acetyltransferase-acetate kinase pathway, acetyl-CoA => acetate (M00579)
* CAM (Crassulacean acid metabolism), dark (M00168)
